Actinobacillus_5 (cgj-tang/MAMBO_MCMC_run): Glycine, serine and threonine metabolism
Organism: an organism or community that the file does not name
17 reactions and 18 genes.
The model file names no subsystems; reactions are grouped by the subsystem or pathway that their identifiers have in BiGG, VMH, KEGG or MetaCyc, so a group may be only a fragment of its pathway.

reaction | equation | compartment | EC | gene rule | PMID
L-Homoserine:NADP+ oxidoreductase | NADP + L-Homoserine <=> NADPH + H+ + L-Aspartate4-semialdehyde | cytosol_0 | 1.1.1.3 | kb|g.2152.peg.1547 | -
L-Homoserine:NAD+ oxidoreductase | NAD + L-Homoserine <=> NADH + H+ + L-Aspartate4-semialdehyde | cytosol_0 | 1.1.1.3 | kb|g.2152.peg.1547 | -
D-Glycerate:NADP+ 2-oxidoreductase | NAD + Glycerate <=> NADH + H+ + Hydroxypyruvate | cytosol_0 | 1.1.1.26, 1.1.1.29, 1.1.1.81 | kb|g.2152.peg.1907 | -
D-Glycerate:NADP+ 2-oxidoreductase | NADP + Glycerate <=> NADPH + H+ + Hydroxypyruvate | cytosol_0 | 1.1.1.79, 1.1.1.81 | kb|g.2152.peg.1907 | -
3-Phosphoserine:2-oxoglutarate aminotransferase | 2-Oxoglutarate + phosphoserine <=> L-Glutamate + 3-Phosphonooxypyruvate | cytosol_0 | 2.6.1.52 | kb|g.2152.peg.1322 | -
3-Phospho-D-glycerate:NAD+ 2-oxidoreductase | NAD + 3-Phosphoglycerate <=> NADH + H+ + 3-Phosphonooxypyruvate | cytosol_0 | 1.1.1.95 | kb|g.2152.peg.158 | -
ATP:L-homoserine O-phosphotransferase | ATP + L-Homoserine <=> ADP + O-Phospho-L-homoserine | cytosol_0 | 2.7.1.39 | kb|g.2152.peg.1396 | -
O-Phospho-L-homoserine phospho-lyase (adding water) | H2O + O-Phospho-L-homoserine => Phosphate + H+ + L-Threonine | cytosol_0 | 4.2.3.1, 4.2.99.2 | (kb|g.2152.peg.1823) or (kb|g.2152.peg.460) | -
L-threonine ammonia-lyase | L-Threonine => NH3 + 2-Oxobutyrate | cytosol_0 | 4.3.1.19 | kb|g.2152.peg.20 | -
5,10-Methylenetetrahydrofolate:glycine hydroxymethyltransferase | H2O + Glycine + 5-10-Methylenetetrahydrofolate <=> L-Serine + Tetrahydrofolate | cytosol_0 | 2.1.2.1 | kb|g.2152.peg.1300 | -
L-Serine hydro-lyase (adding indoleglycerol-phosphate) | L-Serine + Indoleglycerol phosphate => H2O + L-Tryptophan + Glyceraldehyde3-phosphate | cytosol_0 | 4.2.1.20 | (kb|g.2152.peg.1876) and (kb|g.2152.peg.1735) | -
L-serine ammonia-lyase | L-Serine => NH3 + Pyruvate | cytosol_0 | 4.2.1.13, 4.3.1.17, 4.3.1.19 | kb|g.2152.peg.2089 | -
ATP:L-aspartate 4-phosphotransferase | ATP + L-Aspartate + H+ <=> ADP + 4-Phospho-L-aspartate | cytosol_0 | 2.7.2.4 | (kb|g.2152.peg.1995) or (kb|g.2152.peg.1547) | -
L-Aspartate-4-semialdehyde:NADP+ oxidoreductase (phosphorylating) | NADPH + 4-Phospho-L-aspartate => NADP + Phosphate + L-Aspartate4-semialdehyde | cytosol_0 | 1.2.1.11 | (kb|g.2152.peg.898) or (kb|g.2152.peg.1370) | -
ATP:(R)-glycerate 3-phosphotransferase | ATP + Glycerate <=> ADP + 3-Phosphoglycerate | cytosol_0 | 2.7.1.31 | kb|g.2152.peg.325 | -
dihydrolipoylprotein:NAD+ oxidoreductase | NAD + Dihydrolipolprotein <=> NADH + H+ + Lipoylprotein | cytosol_0 | 1.8.1.4 | kb|g.2152.peg.2065 | -
L-O-Phosphoserine phosphohydrolase | H2O + phosphoserine => Phosphate + L-Serine + H+ | cytosol_0 | 3.1.3.3 | kb|g.2152.peg.233 | -

Genes: kb|g.2152.peg.1547, kb|g.2152.peg.1907, kb|g.2152.peg.158, kb|g.2152.peg.20, kb|g.2152.peg.1823, kb|g.2152.peg.460, kb|g.2152.peg.1876, kb|g.2152.peg.1735, kb|g.2152.peg.1322, kb|g.2152.peg.1396, kb|g.2152.peg.1300, kb|g.2152.peg.2089, kb|g.2152.peg.1995, kb|g.2152.peg.325, kb|g.2152.peg.898, kb|g.2152.peg.1370, kb|g.2152.peg.2065, kb|g.2152.peg.233